palmitate biosynthesis II (type II fatty acid synthase) in an organism or community that the file does not name
Subsystem of SRR22360821_bin.11 (ParkinsonLab/Chicken_microbiome), a genome-scale metabolic model of an organism or community that the file does not name. It holds 78 reactions and 7 genes.

1. Butanoate:CoA ligase (AMP-forming), EC 6.2.1.2, 6.2.1.3
   ATP + CoA + Butyrate => H+ + PPi + AMP + Butyryl-CoA  (cytosol)
   Genes: k141_83439_4076_2406

2. Palmitate:CoA ligase (AMP-forming), EC 6.2.1.2, 6.2.1.3
   ATP + CoA + Palmitate => H+ + PPi + AMP + Palmitoyl-CoA  (cytosol)
   Genes: k141_83439_4076_2406

3. FACOAL140(ISO), EC 6.2.1.2, 6.2.1.3
   ATP + CoA + fa1 => PPi + AMP + fa1coa  (cytosol)
   Genes: k141_83439_4076_2406

4. FACOAL150(anteiso), EC 6.2.1.2, 6.2.1.3
   ATP + CoA + fa4 => PPi + AMP + fa4coa  (cytosol)
   Genes: k141_83439_4076_2406

5. FACOAL150(ISO), EC 6.2.1.2, 6.2.1.3
   ATP + CoA + fa3 => PPi + AMP + fa3coa  (cytosol)
   Genes: k141_83439_4076_2406

6. FACOAL160(ISO), EC 6.2.1.2, 6.2.1.3
   ATP + CoA + fa6 => PPi + AMP + fa6coa  (cytosol)
   Genes: k141_83439_4076_2406

7. FACOAL170(anteiso), EC 6.2.1.2, 6.2.1.3
   ATP + CoA + fa12 => PPi + AMP + fa12coa  (cytosol)
   Genes: k141_83439_4076_2406

8. FACOAL170(ISO), EC 6.2.1.2, 6.2.1.3
   ATP + CoA + fa11 => PPi + AMP + fa11coa  (cytosol)
   Genes: k141_83439_4076_2406

9. Butyryl-[acyl-carrier protein]:malonyl-CoA C-acyltransferase(decarboxylating, oxoacyl- and enoyl-reducing), EC 1.3.1.9
   H+ + NADH + But-2-enoyl-[acyl-carrier protein] => NAD + Butyryl-ACP  (cytosol)
   Genes: k141_39341_2503_1790 or k141_70508_730_2

10. butyryl-[acyl-carrier protein]:malonyl-[acyl-carrier-protein] C-acyltransferase (decarboxylating), EC 2.3.1.179, 2.3.1.41
   H+ + Butyryl-ACP + Malonyl-acyl-carrierprotein- => CO2 + 3-Oxohexanoyl-[acp] + ACP  (cytosol)
   Genes: k141_2676_1629_709 or k141_70508_1980_1039

11. (3R)-3-Hydroxyhexanoyl-[acyl-carrier-protein]:NADP+ oxidoreductase, EC 1.1.1.100
   NADP + D-3-Hydroxyhexanoyl-[acp] <=> H+ + NADPH + 3-Oxohexanoyl-[acp]  (cytosol)
   Genes: k141_39341_891_160

12. Tetradecanoyl-[acyl-carrier protein]:malonyl-CoA C-acyltransferase(decarboxylating, oxoacyl- and enoyl-reducing), EC 1.3.1.9
   H+ + NADH + (2E)-Tetradecenoyl-[acp] => NAD + Myristoyl-ACP  (cytosol)
   Genes: k141_39341_2503_1790 or k141_70508_730_2

13. Tetradecanoyl-[acyl-carrier protein]:malonyl-[acyl-carrier-protein] C-acyltransferase (decarboxylating), EC 2.3.1.179, 2.3.1.41
   H+ + Myristoyl-ACP + Malonyl-acyl-carrierprotein- => CO2 + 3-oxohexadecanoyl-acp + ACP  (cytosol)
   Genes: k141_2676_1629_709 or k141_70508_1980_1039

14. (3R)-3-Hydroxypalmitoyl-[acyl-carrier-protein]:NADP+ oxidoreductase, EC 1.1.1.100
   NADP + R-3-hydroxypalmitoyl-acyl-carrierprotein- <=> H+ + NADPH + 3-oxohexadecanoyl-acp  (cytosol)
   Genes: k141_39341_891_160

15. Dodecanoyl-[acyl-carrier protein]:malonyl-CoA C-acyltransferase(decarboxylating, oxoacyl- and enoyl-reducing), EC 1.3.1.9
   H+ + NADH + (2E)-Dodecenoyl-[acp] => NAD + Dodecanoyl-ACP  (cytosol)
   Genes: k141_39341_2503_1790 or k141_70508_730_2

16. dodecanoyl-[acyl-carrier-protein]:malonyl-[acyl-carrier-protein] C-acyltransferase (decarboxylating), EC 2.3.1.179, 2.3.1.41
   H+ + Dodecanoyl-ACP + Malonyl-acyl-carrierprotein- => CO2 + 3-oxotetradecanoyl-acp + ACP  (cytosol)
   Genes: k141_2676_1629_709 or k141_70508_1980_1039

17. (3R)-3-Hydroxytetradecanoyl-[acyl-carrier-protein]:NADP+ oxidoreductase, EC 1.1.1.100
   NADP + HMA <=> H+ + NADPH + 3-oxotetradecanoyl-acp  (cytosol)
   Genes: k141_39341_891_160

18. Dodecanoyl-[acyl-carrier-protein] hydrolase, EC 3.1.2.21
   H2O + Dodecanoyl-ACP => H+ + ACP + ddca  (cytosol)
   Genes: k141_88287_3381_1126

19. acyl-coenzyme A ligase, EC 6.2.1.2, 6.2.1.3
   ATP + CoA + ddca => H+ + PPi + AMP + Lauroyl-CoA  (cytosol)
   Genes: k141_83439_4076_2406

20. Octanoyl-[acyl-carrier protein]:malonyl-CoA C-acyltransferase(decarboxylating, oxoacyl- and enoyl-reducing), EC 1.3.1.9
   H+ + NADH + (2E)-Octenoyl-[acp] => NAD + Octanoyl-ACP  (cytosol)
   Genes: k141_39341_2503_1790 or k141_70508_730_2

21. Octanoyl-[acyl-carrier protein]:malonyl-[acyl-carrier-protein] C-acyltransferase (decarboxylating), EC 2.3.1.179, 2.3.1.41
   H+ + Octanoyl-ACP + Malonyl-acyl-carrierprotein- => CO2 + 3-oxodecanoyl-acp + ACP  (cytosol)
   Genes: k141_2676_1629_709 or k141_70508_1980_1039

22. (3R)-3-Hydroxydecanoyl-[acyl-carrier-protein]:NADP+ oxidoreductase, EC 1.1.1.100
   H+ + NADPH + 3-oxodecanoyl-acp => NADP + (R)-3-Hydroxydecanoyl-[acyl-carrier protein]  (cytosol)
   Genes: k141_39341_891_160

23. Hexanoyl-[acyl-carrier protein]:malonyl-CoA C-acyltransferase(decarboxylating, oxoacyl- and enoyl-reducing), EC 1.3.1.9
   H+ + NADH + (2E)-Hexenoyl-[acp] => NAD + Hexanoyl-ACP  (cytosol)
   Genes: k141_39341_2503_1790 or k141_70508_730_2

24. hexanoyl-[acyl-carrier protein]:malonyl-[acyl-carrier-protein] C-acyltransferase (decarboxylating), EC 2.3.1.179, 2.3.1.41
   H+ + Hexanoyl-ACP + Malonyl-acyl-carrierprotein- => CO2 + 3-oxooctanoyl-acp + ACP  (cytosol)
   Genes: k141_2676_1629_709 or k141_70508_1980_1039

25. (3R)-3-Hydroxyoctanoyl-[acyl-carrier-protein]:NADP+ oxidoreductase, EC 1.1.1.100
   NADP + (R)-3-Hydroxyoctanoyl-[acyl-carrier protein] <=> H+ + NADPH + 3-oxooctanoyl-acp  (cytosol)
   Genes: k141_39341_891_160

26. Decanoyl-[acyl-carrier protein]:malonyl-CoA C-acyltransferase(decarboxylating, oxoacyl- and enoyl-reducing), EC 1.3.1.9
   H+ + NADH + (2E)-Decenoyl-[acp] => NAD + Decanoyl-ACP  (cytosol)
   Genes: k141_39341_2503_1790 or k141_70508_730_2

27. Decanoyl-[acyl-carrier protein]:malonyl-[acyl-carrier-protein] C-acyltransferase (decarboxylating), EC 2.3.1.179, 2.3.1.41
   H+ + Decanoyl-ACP + Malonyl-acyl-carrierprotein- => CO2 + 3-oxododecanoyl-acp + ACP  (cytosol)
   Genes: k141_2676_1629_709 or k141_70508_1980_1039

28. (3R)-3-Hydroxydodecanoyl-[acyl-carrier-protein]:NADP+ oxidoreductase, EC 1.1.1.100
   NADP + D-3-Hydroxydodecanoyl-[acp] <=> H+ + NADPH + 3-oxododecanoyl-acp  (cytosol)
   Genes: k141_39341_891_160

29. Hexadecanoyl-[acyl-carrier protein]:malonyl-CoA C-acyltransferase(decarboxylating, oxoacyl- and enoyl-reducing), EC 1.3.1.9
   H+ + NADH + (2E)-Hexadecenoyl-[acp] => NAD + hexadecanoyl-acp  (cytosol)
   Genes: k141_39341_2503_1790 or k141_70508_730_2

30. (3R)-3-Hydroxybutanoyl-[acyl-carrier protein]:NADP+ oxidoreductase, EC 1.1.1.100
   NADP + (R)-3-Hydroxybutanoyl-[acyl-carrier protein] <=> H+ + NADPH + Acetoacetyl-ACP  (cytosol)
   Genes: k141_39341_891_160

31. acyl-coenzyme A ligase, EC 6.2.1.2, 6.2.1.3
   ATP + CoA + Myristic acid => H+ + PPi + AMP + Myristoyl-CoA  (cytosol)
   Genes: k141_83439_4076_2406

32. acyl-[acyl-carrier-protein]:NAD+ oxidoreductase, EC 1.3.1.9
   H+ + NADH + trans-2,3-Dehydroacyl-[acyl-carrier protein] => NAD + Acyl-[acyl-carrier protein]  (cytosol)
   Genes: k141_39341_2503_1790 or k141_70508_730_2

33. rxn07579, EC 1.3.1.9
   H+ + NADH + (2E)-Octadecenoyl-[acp] => NAD + Stearoyl-[acyl-carrier protein]  (cytosol)
   Genes: k141_39341_2503_1790 or k141_70508_730_2

34. 3-oxoacyl-[acyl-carrier-protein] synthase (n-C12:1), EC 2.3.1.179, 2.3.1.41
   H+ + Malonyl-acyl-carrierprotein- + cis-dec-3-enoyl-[acyl-carrier protein] => CO2 + ACP + 3-oxo-cis-dodec-5-enoyl-[acyl-carrier protein]  (cytosol)
   Genes: k141_2676_1629_709

35. 3-oxoacyl-[acyl-carrier-protein] reductase (n-C12:1), EC 1.1.1.100
   H+ + NADPH + 3-oxo-cis-dodec-5-enoyl-[acyl-carrier protein] <=> NADP + (R)-3-hydroxy-cis-dodec-5-enoyl-[acyl-carrier protein]  (cytosol)
   Genes: k141_39341_891_160

36. enoyl-[acyl-carrier-protein] reductase (NADH) (n-C12:1), EC 1.3.1.9
   H+ + NADH + trans-3-cis-5-dodecenoyl-[acyl-carrier protein] <=> NAD + cis-dodec-5-enoyl-[acyl-carrier protein]  (cytosol)
   Genes: k141_39341_2503_1790 or k141_70508_730_2

37. 3-oxoacyl-[acyl-carrier-protein] synthase (n-C14:1), EC 2.3.1.179, 2.3.1.41
   H+ + Malonyl-acyl-carrierprotein- + cis-dodec-5-enoyl-[acyl-carrier protein] => CO2 + ACP + 3-oxo-cis-myristol-7-eoyl-[acyl-carrier protein]  (cytosol)
   Genes: k141_2676_1629_709

38. 3-oxoacyl-[acyl-carrier-protein] reductase (n-C14:1), EC 1.1.1.100
   H+ + NADPH + 3-oxo-cis-myristol-7-eoyl-[acyl-carrier protein] <=> NADP + (R)-3-hydroxy-cis-myristol-7-eoyl-[acyl-carrier protein]  (cytosol)
   Genes: k141_39341_891_160

39. enoyl-[acyl-carrier-protein] reductase (NADH) (n-C14:1), EC 1.3.1.9
   H+ + NADH + trans-3-cis-7-myristoleoyl-[acyl-carrier protein] <=> NAD + Tetradecenoyl-ACP  (cytosol)
   Genes: k141_39341_2503_1790 or k141_70508_730_2

40. 3-oxoacyl-[acyl-carrier-protein] synthase (n-C16:1), EC 2.3.1.179, 2.3.1.41
   H+ + Malonyl-acyl-carrierprotein- + Tetradecenoyl-ACP => CO2 + ACP + 3-oxo-cis-palm-9-eoyl-[acyl-carrier protein]  (cytosol)
   Genes: k141_2676_1629_709

41. 3-oxoacyl-[acyl-carrier-protein] reductase (n-C16:1), EC 1.1.1.100
   H+ + NADPH + 3-oxo-cis-palm-9-eoyl-[acyl-carrier protein] <=> NADP + (R)-3-hydroxy-cis-palm-9-eoyl-[acyl-carrier protein]  (cytosol)
   Genes: k141_39341_891_160

42. trans hexadecenoyl-[acp] reductase, EC 1.3.1.9
   H+ + NADH + (2E)-Hexadecenoyl-[acp] => NAD + Palmitoyl-ACP  (cytosol)
   Genes: k141_39341_2503_1790 or k141_70508_730_2

43. 3-oxoacyl-[acyl-carrier-protein] synthase (n-C18:0), EC 2.3.1.179, 2.3.1.41
   H+ + Malonyl-acyl-carrierprotein- + Palmitoyl-ACP => CO2 + ACP + 3-Oxooctadecanoyl-[acyl-carrier protein]  (cytosol)
   Genes: k141_2676_1629_709

44. 3-oxoacyl-[acyl-carrier-protein] reductase (n-C18:0), EC 1.1.1.100
   H+ + NADPH + 3-Oxooctadecanoyl-[acyl-carrier protein] <=> NADP + R-3-Hydroxyoctadecanoyl-acyl-carrierprotein-  (cytosol)
   Genes: k141_39341_891_160

45. enoyl-[acyl-carrier-protein] reductase (NADH) (n-C16:1), EC 1.3.1.9
   H+ + NADH + trans-3-cis-9-palmitoleoyl-[acyl-carrier protein] <=> NAD + Hexadecenoyl-ACP  (cytosol)
   Genes: k141_39341_2503_1790 or k141_70508_730_2

46. 3-oxoacyl-[acyl-carrier-protein] synthase (n-C18:1), EC 2.3.1.179, 2.3.1.41
   H+ + Malonyl-acyl-carrierprotein- + Hexadecenoyl-ACP => CO2 + ACP + 3-oxo-cis-vacc-11-enoyl-[acyl-carrier protein]  (cytosol)
   Genes: k141_2676_1629_709

47. 3-oxoacyl-[acyl-carrier-protein] reductase (n-C18:1), EC 1.1.1.100
   H+ + NADPH + 3-oxo-cis-vacc-11-enoyl-[acyl-carrier protein] <=> NADP + (R)-3-hydroxy-cis-vacc-11-enoyl-[acyl-carrier protein]  (cytosol)
   Genes: k141_39341_891_160

48. enoyl-[acyl-carrier-protein] reductase (NADH) (n-C18:1), EC 1.3.1.9
   H+ + NADH + trans-3-cis-11-vacceoyl-[acyl-carrier protein] <=> NAD + Octadecenoyl-ACP  (cytosol)
   Genes: k141_39341_2503_1790 or k141_70508_730_2

49. fatty-acid-CoA ligase (decanoate transport via vectoral Co-A coupling), EC 6.2.1.2, 6.2.1.3
   ATP [cytosol] + CoA [cytosol] + H+ [extracellular space] + Decanoate [extracellular space] => 2 H+ [cytosol] + PPi [cytosol] + AMP [cytosol] + Decanoyl-CoA [cytosol]
   Genes: k141_83439_4076_2406

50. fatty-acid-CoA ligase (dodecanoate transport via vectoral Co-A coupling), EC 6.2.1.2, 6.2.1.3
   ATP [cytosol] + CoA [cytosol] + H+ [extracellular space] + ddca [extracellular space] => 2 H+ [cytosol] + PPi [cytosol] + AMP [cytosol] + Lauroyl-CoA [cytosol]
   Genes: k141_83439_4076_2406

51. fatty-acid-CoA ligase (tetradecanoate transport via vectoral Co-A coupling), EC 6.2.1.2, 6.2.1.3
   ATP [cytosol] + CoA [cytosol] + H+ [extracellular space] + Myristic acid [extracellular space] => 2 H+ [cytosol] + PPi [cytosol] + AMP [cytosol] + Myristoyl-CoA [cytosol]
   Genes: k141_83439_4076_2406

52. fatty-acid-CoA ligase (tetradecenoate transport via vectoral Co-A coupling), EC 6.2.1.2, 6.2.1.3
   ATP [cytosol] + CoA [cytosol] + H+ [extracellular space] + tetradecenoate [extracellular space] => H+ [cytosol] + PPi [cytosol] + AMP [cytosol] + Tetradecenoyl-CoA [cytosol]
   Genes: k141_83439_4076_2406

53. fatty-acid-CoA ligase (hexadecanoate transport via vectoral Co-A coupling), EC 6.2.1.2, 6.2.1.3
   ATP [cytosol] + CoA [cytosol] + H+ [extracellular space] + Palmitate [extracellular space] => 2 H+ [cytosol] + PPi [cytosol] + AMP [cytosol] + Palmitoyl-CoA [cytosol]
   Genes: k141_83439_4076_2406

54. fatty-acid-CoA ligase (hexadecenoate transport via vectoral Co-A coupling), EC 6.2.1.2, 6.2.1.3
   ATP [cytosol] + CoA [cytosol] + H+ [extracellular space] + hexadecenoate [extracellular space] => H+ [cytosol] + PPi [cytosol] + AMP [cytosol] + Hexadecenoyl-CoA [cytosol]
   Genes: k141_83439_4076_2406

55. fatty-acid-CoA ligase (octadecanoate transport via vectoral Co-A coupling), EC 6.2.1.2, 6.2.1.3
   ATP [cytosol] + CoA [cytosol] + H+ [extracellular space] + ocdca [extracellular space] => 2 H+ [cytosol] + PPi [cytosol] + AMP [cytosol] + strcoa [cytosol]
   Genes: k141_83439_4076_2406

56. fatty-acid-CoA ligase (octadecenoate transport via vectoral Co-A coupling), EC 6.2.1.2, 6.2.1.3
   ATP [cytosol] + CoA [cytosol] + H+ [extracellular space] + octadecenoate [extracellular space] => H+ [cytosol] + PPi [cytosol] + AMP [cytosol] + Octadecenoyl-CoA [cytosol]
   Genes: k141_83439_4076_2406

57. fatty-acid-CoA ligase (hexanoate transport via vectoral Co-A coupling), EC 6.2.1.2, 6.2.1.3
   ATP [cytosol] + CoA [cytosol] + H+ [extracellular space] + Hexanoate [extracellular space] => 2 H+ [cytosol] + PPi [cytosol] + AMP [cytosol] + Hexanoyl-CoA [cytosol]
   Genes: k141_83439_4076_2406

58. fatty-acid-CoA ligase (octanoate transport via vectoral Co-A coupling), EC 6.2.1.2, 6.2.1.3
   ATP [cytosol] + CoA [cytosol] + H+ [extracellular space] + octanoate [extracellular space] => 2 H+ [cytosol] + PPi [cytosol] + AMP [cytosol] + Octanoyl-CoA [cytosol]
   Genes: k141_83439_4076_2406

59. octanoyl-CoA ligase, EC 6.2.1.2, 6.2.1.3
   ATP + CoA + octanoate => H+ + PPi + AMP + Octanoyl-CoA  (cytosol)
   Genes: k141_83439_4076_2406

60. fatty-acid--CoA ligase (octadecynoate), EC 6.2.1.2, 6.2.1.3
   ATP + CoA + octadecynoate => PPi + AMP + Octadecynoyl-CoA  (cytosol)
   Genes: k141_83439_4076_2406

61. acyl-coenzyme A ligase, EC 6.2.1.2, 6.2.1.3
   ATP + CoA + ocdca => H+ + PPi + AMP + strcoa  (cytosol)
   Genes: k141_83439_4076_2406

62. fatty-acid--CoA ligase (decanoate), peroxisomal, EC 6.2.1.2, 6.2.1.3
   ATP + CoA + Decanoate => H+ + PPi + AMP + Decanoyl-CoA  (cytosol)
   Genes: k141_83439_4076_2406

63. fatty-acid--CoA ligase (Iso-C16:1), EC 6.2.1.2, 6.2.1.3
   ATP + CoA + Fatty acid (Iso-C16:1) <=> H+ + PPi + AMP + Iso-C16:1 CoA  (cytosol)
   Genes: k141_83439_4076_2406

64. fatty-acid--CoA ligase (anteiso-C17:1), EC 6.2.1.2, 6.2.1.3
   ATP + CoA + Fatty acid (Anteiso-C17:1) <=> H+ + PPi + AMP + Anteiso-C17:1 CoA  (cytosol)
   Genes: k141_83439_4076_2406

65. fatty-acid--CoA ligase (Iso-C17:1), EC 6.2.1.2, 6.2.1.3
   ATP + CoA + Fatty acid (Iso-C17:1) <=> H+ + PPi + AMP + Iso-C17:1 CoA  (cytosol)
   Genes: k141_83439_4076_2406

66. fatty-acid--CoA ligase (Iso-C14:0), EC 6.2.1.2, 6.2.1.3
   ATP + CoA + fa1 => PPi + AMP + Iso-C14:0 CoA  (cytosol)
   Genes: k141_83439_4076_2406

67. fatty-acid--CoA ligase (anteiso-C15:0), EC 6.2.1.2, 6.2.1.3
   ATP + CoA + fa4 => PPi + AMP + Anteiso-C15:0 CoA  (cytosol)
   Genes: k141_83439_4076_2406

68. fatty-acid--CoA ligase (Iso-C15:0), EC 6.2.1.2, 6.2.1.3
   ATP + CoA + fa3 => PPi + AMP + Iso-C15:0 CoA  (cytosol)
   Genes: k141_83439_4076_2406

69. fatty-acid--CoA ligase (Iso-C16:0), EC 6.2.1.2, 6.2.1.3
   ATP + CoA + fa6 => PPi + AMP + Iso-C16:0 CoA  (cytosol)
   Genes: k141_83439_4076_2406

70. fatty-acid--CoA ligase (Iso-C17:0), EC 6.2.1.2, 6.2.1.3
   ATP + CoA + fa11 => PPi + AMP + Iso-C17:0 CoA  (cytosol)
   Genes: k141_83439_4076_2406

71. acyl coa transferase (c18:1(c9)), EC 6.2.1.2, 6.2.1.3
   ATP + CoA + Oleate => H+ + PPi + AMP + cis-octadec-9-enoyl-coa  (cytosol)
   Genes: k141_83439_4076_2406

72. b-ketoacyl synthetase (Iso-C14:0), EC 2.3.1.179, 2.3.1.41
   12 H+ + 8 NADPH + 4 Malonyl-acyl-carrierprotein- + Iso-C6:0 ACP => 4 CO2 + 4 H2O + 8 NADP + 4 ACP + Iso-C14:0 ACP  (cytosol)
   Genes: k141_2676_1629_709

73. b-ketoacyl synthetase (Iso-C15:0), EC 2.3.1.179, 2.3.1.41
   12 H+ + 8 NADPH + 4 Malonyl-acyl-carrierprotein- + Iso-C7:0 ACP => 4 CO2 + 4 H2O + 8 NADP + 4 ACP + iso-C15:0 ACP  (cytosol)
   Genes: k141_2676_1629_709

74. b-ketoacyl synthetase (C15:0), EC 2.3.1.179, 2.3.1.41
   15 H+ + 10 NADPH + 5 Malonyl-acyl-carrierprotein- + Fatty Acid (n-C5:0 ACP) => 5 CO2 + 5 H2O + 10 NADP + 5 ACP + pentadecanoyl-ACP (n-C15:0ACP)  (cytosol)
   Genes: k141_2676_1629_709

75. b-ketoacyl synthetase (Iso-C16:0), EC 2.3.1.179, 2.3.1.41
   15 H+ + 10 NADPH + 5 Malonyl-acyl-carrierprotein- + Iso-C6:0 ACP => 5 CO2 + 5 H2O + 10 NADP + 5 ACP + Iso-C16:0 ACP  (cytosol)
   Genes: k141_2676_1629_709

76. b-ketoacyl synthetase (C17:0), EC 2.3.1.179, 2.3.1.41
   18 H+ + 12 NADPH + 6 Malonyl-acyl-carrierprotein- + Fatty Acid (n-C5:0 ACP) => 6 CO2 + 6 H2O + 12 NADP + 6 ACP + heptadecanoyl-ACP (n-C17:0ACP)  (cytosol)
   Genes: k141_2676_1629_709

77. MALONYL-ACPDECARBOX-RXN, EC 2.3.1.179, 2.3.1.41
   H+ + Malonyl-acyl-carrierprotein- => CO2 + Acetyl-ACP  (cytosol)
   Genes: k141_2676_1629_709

78. Acyl-[acyl-carrier-protein]:malonyl-[acyl-carrier-protein] C-acyltransferase (decarboxylating), EC 2.3.1.179, 2.3.1.41
   H+ + Malonyl-acyl-carrierprotein- + Acetyl-ACP => CO2 + Acetoacetyl-ACP + ACP  (cytosol)
   Genes: k141_2676_1629_709 or k141_70508_1980_1039

Genes: k141_83439_4076_2406, k141_39341_2503_1790, k141_70508_730_2, k141_39341_891_160, k141_2676_1629_709, k141_70508_1980_1039, k141_88287_3381_1126